Squalene and cholesterol synthesis in Escherichia coli 2872000
Subsystem of AGORA2 Escherichia coli 2872000, a genome-scale metabolic model of Escherichia coli 2872000, version 2.01. It holds 4 reactions and 6 genes.

1. Diphosphomevalonate Decarboxylase, Cytosol (DPMVDc)
   (R)-5-Diphosphomevalonate + ATP -> ADP + CO2 + Isopentenyl diphosphate + phosphate  (cytosol)
   Genes: WP_000137646.1

2. Isopentenyl-Diphosphate D-Isomerase (IPDDI), EC 5.3.3.2
   Isopentenyl diphosphate <-> Dimethylallyl diphosphate  (cytosol)
   Genes: EC2872000_RS16800 or WP_001531110.1

3. (2E,6E)-farnesyl-diphosphate diphosphate-lyase(alpha-farnesene-forming) (FDPDPL)
   Farnesyl diphosphate <-> alpha-Farnesene + Diphosphate  (cytosol)
   Genes: EC2872000_RS13820 or WP_001654419.1

4. Mevalonate Kinase (ATP) Cytosol (MEVK1c)
   ATP + (R)-mevalonate -> (R)-5-phosphonatomevalonate(3-) + ADP + H+  (cytosol)
   Genes: WP_001219309.1

Genes: WP_000137646.1, EC2872000_RS13820, WP_001654419.1, EC2872000_RS16800, WP_001531110.1, WP_001219309.1